Fatty Acid Metabolism in Mus musculus
Subsystem of RAW264_7_without metabolites (mabouelkheirdepauw/modelwithoutmetabolites), a genome-scale metabolic model of Mus musculus. It holds 5 reactions and 5 genes.

reaction | equation | compartment | EC | gene rule | PMID
Acyl CoA oxidase  hexadecanoyl CoA   peroxisomal | O2 + Palmitoyl-CoA (n-C16:0CoA) → Hydrogen peroxide + trans-Hexadec-2-enoyl-CoA | peroxisome | - | (Acox1) or (Acox1) | -
Carnitine O aceyltransferase  mitochondrial | O-Acetylcarnitine + CoA ⇌ Acetyl-CoA + L-Carnitine | mitochondrion | 2.3.1.7 | Crat | -
Carnitine O acetyltransferase  reverse direction  peroxisomal | Acetyl-CoA + L-Carnitine ⇌ O-Acetylcarnitine + CoA | peroxisome | 2.3.1.7 | Crat | -
Acetyl-CoA carboxylase | Acetyl-CoA + ATP + Bicarbonate → ADP + H+ + Malonyl-CoA + Phosphate | cytoplasm | 6.4.1.2 | (Acaca and Acacb) or (Acaca) or (Acacb and Acaca) or (Acacb and Acaca) or (Acaca) or (Acaca and Acacb) or (Acaca) or (Acaca) or (Acaca and Acacb) or (Acaca) | -
Malonyl-CoA Decarboxylase cytoplasmic | H+ + Malonyl-CoA → Acetyl-CoA + CO2 | cytoplasm | 4.1.1.9 | Mlycd | -